CDP-diacylglycerol biosynthesis I in an organism or community that the file does not name
Subsystem of GCA_000026225.1 (dienerlab/2026_strain_course), a genome-scale metabolic model of an organism or community that the file does not name. It holds 51 reactions and 7 genes.

1. sn-Glycerol-3-phosphate:NAD+ 2-oxidoreductase (rxn00611_c0), EC 1.1.1.94
   H+ + NADH + Glycerone-phosphate -> NAD + Glycerol-3-phosphate  (cytosol)
   Genes: CU928158_2_3423

2. Acyl-CoA:sn-glycerol-3-phosphate 2-O-acyltransferase (rxn07173_c0), EC 2.3.1.15
   Glycerol-3-phosphate + Acyl-CoA -> CoA + 2-Acyl-sn-glycerol 3-phosphate  (cytosol)
   Genes: CU928158_2_2855 or CU928158_2_3904

3. Acyl-CoA:2-acyl-sn-glycerol-3-phosphate O-acyltransferase (rxn06141_c0), EC 2.3.1.51
   Acyl-CoA + 2-Acyl-sn-glycerol 3-phosphate -> H+ + CoA + 1,2-diacyl-sn-glycerol 3-phosphate  (cytosol)
   Genes: CU928158_2_2818 or CU928158_2_3436

4. CTP:phosphatidate cytidyltransferase (rxn06043_c0), EC 2.7.7.41
   CTP + 1,2-diacyl-sn-glycerol 3-phosphate <-> PPi + H+ + CDP-diacylglycerol  (cytosol)
   Genes: CU928158_2_1498 or CU928158_2_190

5. glycerol-3-phosphate acyltransferase (C12:0) (rxn08546_c0), EC 2.3.1.15
   Glycerol-3-phosphate + Dodecanoyl-ACP -> ACP + 1-dodecanoyl-sn-glycerol 3-phosphate  (cytosol)
   Genes: CU928158_2_2855 or CU928158_2_3904

6. 1-tetradecanoyl-sn-glycerol 3-phosphate O-acyltransferase (n-C14:0) (rxn08084_c0), EC 2.3.1.51
   H+ + Myristoyl-ACP + 1-tetradecanoyl-sn-glycerol 3-phosphate <-> ACP + 1,2-ditetradecanoyl-sn-glycerol 3-phosphate  (cytosol)
   Genes: CU928158_2_2818 or CU928158_2_3436

7. glycerol-3-phosphate acyltransferase (C14:0) (rxn08547_c0), EC 2.3.1.15
   Glycerol-3-phosphate + Myristoyl-ACP <-> ACP + 1-tetradecanoyl-sn-glycerol 3-phosphate  (cytosol)
   Genes: CU928158_2_2855 or CU928158_2_3904

8. myristoyl-1-acylglycerol-3-phosphate O-acyltransferase (rxn10212_c0), EC 2.3.1.51
   H+ + Myristoyl-CoA + 1-tetradecanoyl-sn-glycerol 3-phosphate -> CoA + 1,2-ditetradecanoyl-sn-glycerol 3-phosphate  (cytosol)
   Genes: CU928158_2_2818 or CU928158_2_3436

9. CDP-diacylglycerol synthetase (n-C14:0) (rxn08307_c0), EC 2.7.7.41
   CTP + 1,2-ditetradecanoyl-sn-glycerol 3-phosphate -> PPi + H+ + CDP-1,2-ditetradecanoylglycerol  (cytosol)
   Genes: CU928158_2_1498 or CU928158_2_190

10. 1-tetradecanoyl-sn-glycerol 3-phosphate O-acyltransferase (n-C12:0) (rxn08083_c0), EC 2.3.1.51
   H+ + Dodecanoyl-ACP + 1-dodecanoyl-sn-glycerol 3-phosphate -> ACP + 1,2-didodecanoyl-sn-glycerol 3-phosphate  (cytosol)
   Genes: CU928158_2_2818 or CU928158_2_3436

11. CDP-diacylglycerol synthetase (n-C12:0) (rxn08306_c0), EC 2.7.7.41
   CTP + 1,2-didodecanoyl-sn-glycerol 3-phosphate -> PPi + H+ + CDP-1,2-didodecanoylglycerol  (cytosol)
   Genes: CU928158_2_1498 or CU928158_2_190

12. glycerol-3-phosphate acyltransferase (C14:1) (rxn08548_c0), EC 2.3.1.15
   H+ + Glycerol-3-phosphate + Tetradecenoyl-ACP -> ACP + 1-tetradec-7-enoyl-sn-glycerol 3-phosphate  (cytosol)
   Genes: CU928158_2_2855 or CU928158_2_3904

13. 1-tetradec-7-enoyl-sn-glycerol 3-phosphate O-acyltransferase (n-C14:1) (rxn08085_c0), EC 2.3.1.51
   Tetradecenoyl-ACP + 1-tetradec-7-enoyl-sn-glycerol 3-phosphate -> ACP + 1,2-ditetradec-7-enoyl-sn-glycerol 3-phosphate  (cytosol)
   Genes: CU928158_2_2818 or CU928158_2_3436

14. CDP-diacylglycerol synthetase (n-C14:1) (rxn08308_c0), EC 2.7.7.41
   CTP + 1,2-ditetradec-7-enoyl-sn-glycerol 3-phosphate -> PPi + H+ + CDP-1,2-ditetradec-7-enoylglycerol  (cytosol)
   Genes: CU928158_2_1498 or CU928158_2_190

15. glycerol-3-phosphate acyltransferase (C16:0) (rxn08549_c0), EC 2.3.1.15
   H+ + Glycerol-3-phosphate + Palmitoyl-ACP -> ACP + 1-hexadecanoyl-sn-glycerol 3-phosphate  (cytosol)
   Genes: CU928158_2_2855 or CU928158_2_3904

16. 1-hexadecanoyl-sn-glycerol 3-phosphate O-acyltransferase (n-C16:0) (rxn08086_c0), EC 2.3.1.51
   Palmitoyl-ACP + 1-hexadecanoyl-sn-glycerol 3-phosphate -> ACP + 1,2-dihexadecanoyl-sn-glycerol 3-phosphate  (cytosol)
   Genes: CU928158_2_2818 or CU928158_2_3436

17. CDP-diacylglycerol synthetase (n-C16:0) (rxn08309_c0), EC 2.7.7.41
   CTP + 1,2-dihexadecanoyl-sn-glycerol 3-phosphate -> PPi + H+ + CDP-1,2-dihexadecanoylglycerol  (cytosol)
   Genes: CU928158_2_1498 or CU928158_2_190

18. glycerol-3-phosphate: acyl-coa acyltransferase (16:0) (rxn10202_c0), EC 2.3.1.15
   CoA + 1-hexadecanoyl-sn-glycerol 3-phosphate -> H+ + Glycerol-3-phosphate + Palmitoyl-CoA  (cytosol)
   Genes: CU928158_2_2855 or CU928158_2_3904

19. glycerol-3-phosphate acyltransferase (C16:1) (rxn08550_c0), EC 2.3.1.15
   H+ + Glycerol-3-phosphate + Hexadecenoyl-ACP -> ACP + 1-hexadec-9-enoyl-sn-glycerol 3-phosphate  (cytosol)
   Genes: CU928158_2_2855 or CU928158_2_3904

20. 1-hexadec-7-enoyl-sn-glycerol 3-phosphate O-acyltransferase (n-C16:1) (rxn08087_c0), EC 2.3.1.51
   Hexadecenoyl-ACP + 1-hexadec-9-enoyl-sn-glycerol 3-phosphate -> ACP + 1,2-dihexadec-9-enoyl-sn-glycerol 3-phosphate  (cytosol)
   Genes: CU928158_2_2818 or CU928158_2_3436

21. CDP-diacylglycerol synthetase (n-C16:1) (rxn08310_c0), EC 2.7.7.41
   CTP + 1,2-dihexadec-9-enoyl-sn-glycerol 3-phosphate -> PPi + H+ + CDP-1,2-dihexadec-9-enoylglycerol  (cytosol)
   Genes: CU928158_2_1498 or CU928158_2_190

22. glycerol-3-phosphate acyltransferase (C18:0) (rxn08551_c0), EC 2.3.1.15
   Glycerol-3-phosphate + Octadecanoyl-ACP -> ACP + 1-octadecanoyl-sn-glycerol 3-phosphate  (cytosol)
   Genes: CU928158_2_2855 or CU928158_2_3904

23. 1-octadecanoyl-sn-glycerol 3-phosphate O-acyltransferase (n-C18:0) (rxn08088_c0), EC 2.3.1.51
   H+ + Octadecanoyl-ACP + 1-octadecanoyl-sn-glycerol 3-phosphate -> ACP + 1,2-dioctadecanoyl-sn-glycerol 3-phosphate  (cytosol)
   Genes: CU928158_2_2818 or CU928158_2_3436

24. CDP-diacylglycerol synthetase (n-C18:0) (rxn08311_c0), EC 2.7.7.41
   CTP + 1,2-dioctadecanoyl-sn-glycerol 3-phosphate -> PPi + H+ + CDP-1,2-dioctadecanoylglycerol  (cytosol)
   Genes: CU928158_2_1498 or CU928158_2_190

25. stearoyl-1-acylglycerol-3-phosphate O-acyltransferase (rxn10213_c0), EC 2.3.1.51
   H+ + strcoa + 1-octadecanoyl-sn-glycerol 3-phosphate -> CoA + 1,2-dioctadecanoyl-sn-glycerol 3-phosphate  (cytosol)
   Genes: CU928158_2_2818 or CU928158_2_3436

26. glycerol-3-phosphate acyltransferase (C18:1) (rxn08552_c0), EC 2.3.1.15
   H+ + Glycerol-3-phosphate + Octadecenoyl-ACP -> ACP + 1-octadec-11-enoyl-sn-glycerol 3-phosphate  (cytosol)
   Genes: CU928158_2_2855 or CU928158_2_3904

27. 1-octadec-7-enoyl-sn-glycerol 3-phosphate O-acyltransferase (n-C18:1) (rxn08089_c0), EC 2.3.1.51
   Octadecenoyl-ACP + 1-octadec-11-enoyl-sn-glycerol 3-phosphate -> ACP + 1,2-dioctadec-11-enoyl-sn-glycerol 3-phosphate  (cytosol)
   Genes: CU928158_2_2818 or CU928158_2_3436

28. CDP-diacylglycerol synthetase (n-C18:1) (rxn08312_c0), EC 2.7.7.41
   CTP + 1,2-dioctadec-11-enoyl-sn-glycerol 3-phosphate -> PPi + H+ + CDP-1,2-dioctadec-11-enoylglycerol  (cytosol)
   Genes: CU928158_2_1498 or CU928158_2_190

29. myristoyl-glycerol-3-phosphate O-acyltransferase (rxn10203_c0), EC 2.3.1.15
   Glycerol-3-phosphate + Myristoyl-CoA -> CoA + 1-tetradecanoyl-sn-glycerol 3-phosphate  (cytosol)
   Genes: CU928158_2_2855 or CU928158_2_3904

30. acyl-CoA:sn-glycerol-3-phosphate 1-O-acyltransferase (rxn10204_c0), EC 2.3.1.15
   Glycerol-3-phosphate + strcoa -> CoA + 1-octadecanoyl-sn-glycerol 3-phosphate  (cytosol)
   Genes: CU928158_2_2855 or CU928158_2_3904

31. isoheptadecanoyl-glycerol-3-phosphate O-acyltransferase (rxn10205_c0), EC 2.3.1.15
   Glycerol-3-phosphate + fa11coa -> CoA + 1-isoheptadecanoyl-sn-glycerol 3-phosphate  (cytosol)
   Genes: CU928158_2_2855 or CU928158_2_3904

32. isoheptadecanoyl-1-acylglycerol-3-phosphate O-acyltransferase (rxn10214_c0), EC 2.3.1.51
   fa11coa + 1-isoheptadecanoyl-sn-glycerol 3-phosphate -> H+ + CoA + 1,2-diisoheptadecanoyl-sn-glycerol 3-phosphate  (cytosol)
   Genes: CU928158_2_2818 or CU928158_2_3436

33. isoheptadecanoyl-phosphatidate cytidylyltransferase (rxn10220_c0), EC 2.7.7.41
   CTP + 1,2-diisoheptadecanoyl-sn-glycerol 3-phosphate <-> PPi + H+ + CDP-1,2-diisoheptadecanoylglycerol  (cytosol)
   Genes: CU928158_2_1498 or CU928158_2_190

34. anteisoheptadecanoyl-glycerol-3-phosphate O-acyltransferase (rxn10206_c0), EC 2.3.1.15
   Glycerol-3-phosphate + fa12coa -> CoA + 1-anteisoheptadecanoyl-sn-glycerol 3-phosphate  (cytosol)
   Genes: CU928158_2_2855 or CU928158_2_3904

35. anteisoheptadecanoyl-1-acylglycerol-3-phosphate O-acyltransferase (rxn10215_c0), EC 2.3.1.51
   fa12coa + 1-anteisoheptadecanoyl-sn-glycerol 3-phosphate -> H+ + CoA + 1,2-dianteisoheptadecanoyl-sn-glycerol 3-phosphate  (cytosol)
   Genes: CU928158_2_2818 or CU928158_2_3436

36. anteisoheptadecanoyl-phosphatidate cytidylyltransferase (rxn10221_c0), EC 2.7.7.41
   CTP + 1,2-dianteisoheptadecanoyl-sn-glycerol 3-phosphate <-> PPi + H+ + CDP-1,2-dianteisoheptadecanoylglycerol  (cytosol)
   Genes: CU928158_2_1498 or CU928158_2_190

37. isotetradecanoyl-glycerol-3-phosphate O-acyltransferase (rxn10207_c0), EC 2.3.1.15
   Glycerol-3-phosphate + fa1coa -> CoA + 1-isotetradecanoyl-sn-glycerol 3-phosphate  (cytosol)
   Genes: CU928158_2_2855 or CU928158_2_3904

38. isotetradecanoyl-1-acylglycerol-3-phosphate O-acyltransferase (rxn10216_c0), EC 2.3.1.51
   fa1coa + 1-isotetradecanoyl-sn-glycerol 3-phosphate -> H+ + CoA + 1,2-diisotetradecanoyl-sn-glycerol 3-phosphate  (cytosol)
   Genes: CU928158_2_2818 or CU928158_2_3436

39. isotetradecanoyl-phosphatidate cytidylyltransferase (rxn10222_c0), EC 2.7.7.41
   CTP + 1,2-diisotetradecanoyl-sn-glycerol 3-phosphate <-> PPi + H+ + CDP-1,2-diisotetradecanoylglycerol  (cytosol)
   Genes: CU928158_2_1498 or CU928158_2_190

40. isopentadecanoyl-glycerol-3-phosphate O-acyltransferase (rxn10208_c0), EC 2.3.1.15
   Glycerol-3-phosphate + fa3coa -> CoA + 1-isopentadecanoyl-sn-glycerol 3-phosphate  (cytosol)
   Genes: CU928158_2_2855 or CU928158_2_3904

41. isopentadecanoyl-1-acylglycerol-3-phosphate O-acyltransferase (rxn10217_c0), EC 2.3.1.51
   fa3coa + 1-isopentadecanoyl-sn-glycerol 3-phosphate -> H+ + CoA + 1,2-diisopentadecanoyl-sn-glycerol 3-phosphate  (cytosol)
   Genes: CU928158_2_2818 or CU928158_2_3436

42. isopentadecanoyl-phosphatidate cytidylyltransferase (rxn10223_c0), EC 2.7.7.41
   CTP + 1,2-diisopentadecanoyl-sn-glycerol 3-phosphate <-> PPi + H+ + CDP-1,2-diisopentadecanoylglycerol  (cytosol)
   Genes: CU928158_2_1498 or CU928158_2_190

43. anteisopentadecanoyl-glycerol-3-phosphate O-acyltransferase (rxn10209_c0), EC 2.3.1.15
   Glycerol-3-phosphate + fa4coa -> CoA + 1-anteisopentadecanoyl-sn-glycerol 3-phosphate  (cytosol)
   Genes: CU928158_2_2855 or CU928158_2_3904

44. anteisopentadecanoyl-1-acylglycerol-3-phosphate O-acyltransferase (rxn10218_c0), EC 2.3.1.51
   fa4coa + 1-anteisopentadecanoyl-sn-glycerol 3-phosphate -> H+ + CoA + 1,2-dianteisopentadecanoyl-sn-glycerol 3-phosphate  (cytosol)
   Genes: CU928158_2_2818 or CU928158_2_3436

45. anteisopentadecanoyl-phosphatidate cytidylyltransferase (rxn10224_c0), EC 2.7.7.41
   CTP + 1,2-dianteisopentadecanoyl-sn-glycerol 3-phosphate <-> PPi + H+ + CDP-1,2-dianteisopentadecanoylglycerol  (cytosol)
   Genes: CU928158_2_1498 or CU928158_2_190

46. isohexadecanoyl-glycerol-3-phosphate O-acyltransferase (rxn10210_c0), EC 2.3.1.15
   Glycerol-3-phosphate + fa6coa -> CoA + 1-isohexadecanoyl-sn-glycerol 3-phosphate  (cytosol)
   Genes: CU928158_2_2855 or CU928158_2_3904

47. isohexadecanoyl-1-acylglycerol-3-phosphate O-acyltransferase (rxn10219_c0), EC 2.3.1.51
   fa6coa + 1-isohexadecanoyl-sn-glycerol 3-phosphate -> H+ + CoA + 1,2-diisohexadecanoyl-sn-glycerol 3-phosphate  (cytosol)
   Genes: CU928158_2_2818 or CU928158_2_3436

48. isohexadecanoyl-phosphatidate cytidylyltransferase (rxn10225_c0), EC 2.7.7.41
   CTP + 1,2-diisohexadecanoyl-sn-glycerol 3-phosphate <-> PPi + H+ + CDP-1,2-diisohexadecanoylglycerol  (cytosol)
   Genes: CU928158_2_1498 or CU928158_2_190

49. palmitoyl-1-acylglycerol-3-phosphate O-acyltransferase (rxn10211_c0), EC 2.3.1.51
   Palmitoyl-CoA + 1-hexadecanoyl-sn-glycerol 3-phosphate -> CoA + 1,2-dihexadecanoyl-sn-glycerol 3-phosphate  (cytosol)
   Genes: CU928158_2_2818 or CU928158_2_3436

50. sn-Glycerol-3-phosphate:NADP+ 2-oxidoreductase (rxn00612_c0), EC 1.1.1.94
   H+ + NADPH + Glycerone-phosphate -> NADP + Glycerol-3-phosphate  (cytosol)
   Genes: CU928158_2_3423

51. CDP-2-O-(3'-hydroxy)geranyl-3-O-geranyl-sn-glycerol synthase (rxn10457_c0), EC 2.7.7.41
   CTP + 2-O-(3’-hydroxy)geranyl-3-O-geranyl-sn-glycerol -> PPi + CDP-2-O-(3’-hydroxy)geranyl-3-O-geranyl-sn-glycerol  (cytosol)
   Genes: CU928158_2_1498 or CU928158_2_190

Genes: CU928158_2_3423, CU928158_2_1498, CU928158_2_190, CU928158_2_2818, CU928158_2_3436, CU928158_2_2855, CU928158_2_3904